One subsystem of bin58.mdl (vicru93/Community-scale-metabolic-modelling-in-AD), a genome-scale metabolic model of an organism or community that the file does not name: 8 reactions and 16 genes.
The model file names no subsystems; reactions are grouped by the subsystem or pathway that their identifiers have in BiGG, VMH, KEGG or MetaCyc, so a group may be only a fragment of its pathway.

1. 2-Deoxy-D-ribose 1-phosphate 1,5-phosphomutase, EC 5.4.2.7
   deoxyribose-1-phosphate <=> deoxyribose-5-phosphate  (cytosol)
   Genes: bin58.fa_assembly.RAST.CDS.470 and bin58.fa_assembly.RAST.CDS.470_mRNA

2. 2-deoxy-D-ribose-5-phosphate acetaldehyde-lyase (D-glyceraldehyde-3-phosphate-forming), EC 4.1.2.4
   deoxyribose-5-phosphate <=> Acetaldehyde + Glyceraldehyde3-phosphate  (cytosol)
   Genes: bin58.fa_assembly.RAST.CDS.414 and bin58.fa_assembly.RAST.CDS.414_mRNA

3. sedoheptulose-7-phosphate:D-glyceraldehyde-3-phosphate glyceronetransferase, EC 2.2.1.2
   Glyceraldehyde3-phosphate + Sedoheptulose7-phosphate <=> D-fructose-6-phosphate + D-Erythrose4-phosphate  (cytosol)
   Genes: bin58.fa_assembly.RAST.CDS.1126 and bin58.fa_assembly.RAST.CDS.1126_mRNA

4. Sedoheptulose-7-phosphate:D-glyceraldehyde-3-phosphate glycolaldehyde transferase, EC 2.2.1.1
   Glyceraldehyde3-phosphate + Sedoheptulose7-phosphate <=> ribose-5-phosphate + D-Xylulose5-phosphate  (cytosol)
   Genes: (bin58.fa_assembly.RAST.CDS.1391 and bin58.fa_assembly.RAST.CDS.1391_mRNA) or (bin58.fa_assembly.RAST.CDS.1390_mRNA and bin58.fa_assembly.RAST.CDS.1390)

5. D-ribose-5-phosphate aldose-ketose-isomerase, EC 5.3.1.6
   ribose-5-phosphate <=> D-Ribulose5-phosphate  (cytosol)
   Genes: bin58.fa_assembly.RAST.CDS.1140_mRNA and bin58.fa_assembly.RAST.CDS.1140

6. D-Ribulose-5-phosphate 3-epimerase, EC 5.1.3.1
   D-Ribulose5-phosphate <=> D-Xylulose5-phosphate  (cytosol)
   Genes: bin58.fa_assembly.RAST.CDS.1063 and bin58.fa_assembly.RAST.CDS.1063_mRNA

7. ATP:D-ribose-5-phosphate diphosphotransferase, EC 2.7.6.1
   ATP + ribose-5-phosphate <=> AMP + H+ + PRPP  (cytosol)
   Genes: bin58.fa_assembly.RAST.CDS.902_mRNA and bin58.fa_assembly.RAST.CDS.902

8. D-Ribose 1,5-phosphomutase, EC 5.4.2.2, 5.4.2.7
   Ribose 1-phosphate <=> ribose-5-phosphate  (cytosol)
   Genes: bin58.fa_assembly.RAST.CDS.470 and bin58.fa_assembly.RAST.CDS.470_mRNA

Genes: bin58.fa_assembly.RAST.CDS.1140_mRNA, bin58.fa_assembly.RAST.CDS.1140, bin58.fa_assembly.RAST.CDS.1063, bin58.fa_assembly.RAST.CDS.1063_mRNA, bin58.fa_assembly.RAST.CDS.1126, bin58.fa_assembly.RAST.CDS.1126_mRNA, bin58.fa_assembly.RAST.CDS.470, bin58.fa_assembly.RAST.CDS.470_mRNA, bin58.fa_assembly.RAST.CDS.414, bin58.fa_assembly.RAST.CDS.414_mRNA, bin58.fa_assembly.RAST.CDS.902_mRNA, bin58.fa_assembly.RAST.CDS.902, bin58.fa_assembly.RAST.CDS.1391, bin58.fa_assembly.RAST.CDS.1391_mRNA, bin58.fa_assembly.RAST.CDS.1390_mRNA, bin58.fa_assembly.RAST.CDS.1390

Subsystem: Pentose phosphate pathway